One subsystem of Holdemania_filiformis_VPI_J1_31B_1_DSM_12042 (TobyL98/RP2_gutFBA), a genome-scale metabolic model of Holdemania filiformis: 60 reactions and 32 genes.

- ATP + AMP <-> 2 ADP in the cytosol. adenylate kinase (EC 2.7.4.3), encoded by 545696.5.peg.1169.
- AMP + GTP <-> ADP + GDP in the cytosol. adentylate kinase (GTP) (EC 2.7.4.10, 2.7.4.4), encoded by 545696.5.peg.1169.
- ATP -> Diphosphate + 3',5'-cyclic AMP(1-) in the cytosol. adenylate cyclase (EC 4.6.1.1), encoded by 545696.5.peg.2413.
- H2O + ADPribose -> 2 H+ + AMP + alpha-D-Ribose 5-phosphate in the cytosol. ADPribose diphosphatase (EC 3.6.1.13), encoded by 545696.5.peg.2207 or 545696.5.peg.891.
- GTP + L-aspartate(1-) + IMP -> 2 H+ + phosphate + GDP + N6-(1,2-Dicarboxyethyl)-AMP in the cytosol. adenylosuccinate synthase (EC 6.3.4.4), encoded by 545696.5.peg.2825.
- H2O + adenosine 3',5'-bismonophosphate(4-) -> phosphate + AMP in the cytosol. 3',5'-bisphosphate nucleotidase (EC 3.1.3.7, 3.1.3.97), no gene assigned.
- ATP + Cytidine -> H+ + ADP + CMP in the cytosol. ATPcytidine 5-phosphotransferase (EC 2.7.1.213, 2.7.1.48), encoded by 545696.5.peg.1991 or 545696.5.peg.2859.
- GTP + Cytidine -> H+ + GDP + CMP in the cytosol. cytidine kinase (GTP) (EC 2.7.1.213, 2.7.1.48), encoded by 545696.5.peg.1991 or 545696.5.peg.2859.
- ATP + CMP <-> ADP + CDP in the cytosol. cytidylate kinase (CMP) (EC 2.7.4.14, 2.7.4.25), encoded by 545696.5.peg.1463 or 545696.5.peg.3115 or 545696.5.peg.3372.
- AMP + CTP <-> ADP + CDP in the cytosol. adenylate kinase (CTP), encoded by 545696.5.peg.1169.
- ATP + CDP <-> ADP + CTP in the cytosol. nucleoside-diphosphate kinase (ATP:CDP) (EC 2.7.4.6), no gene assigned.
- H+ + H2O + CTP -> Ammonium + UTP in the cytosol. dCTP deaminase (EC 3.5.4.13), encoded by 545696.5.peg.1402.
- ATP + Ammonium + UTP -> 2 H+ + phosphate + ADP + CTP in the cytosol. CTP synthase (NH3) (EC 6.3.4.2), encoded by 545696.5.peg.237.
- CTP + Reduced thioredoxin -> H2O + dCTP + Oxidized thioredoxin in the cytosol. ribonucleoside-triphosphate reductase (CTP) (EC 1.17.4.2), encoded by 545696.5.peg.2177 or 545696.5.peg.3392.
- AMP + dCTP <-> ADP + dCDP in the cytosol. adenylate kinase (dCTP), encoded by 545696.5.peg.1169.
- ATP + dCMP <-> ADP + dCDP in the cytosol. cytidylate kinase (dCMP) (EC 2.7.4.13, 2.7.4.14, 2.7.4.25), encoded by 545696.5.peg.1463 or 545696.5.peg.3115 or 545696.5.peg.3372.
- ATP + dCDP <-> ADP + dCTP in the cytosol. nucleoside-diphosphate kinase (ATP:dCDP) (EC 2.7.4.6), no gene assigned.
- H+ + H2O + dCTP -> Ammonium + dUTP in the cytosol. dCTP deaminase (EC 3.5.4.13), encoded by 545696.5.peg.1402.
- AMP + dUTP <-> ADP + dUDP in the cytosol. adenylate kinase (dUTP), encoded by 545696.5.peg.1169.
- ATP + dUDP <-> ADP + dUTP in the cytosol. Nucleoside-diphosphate kinase (ATP:dUDP) (EC 2.7.4.6), no gene assigned.
- ATP + dUMP <-> ADP + dUDP in the cytosol. ATP:dUMP phosphotransferase, encoded by 545696.5.peg.2501.
- UTP + Cytidine -> H+ + CMP + UDP in the cytosol. UTPcytidine 5-phosphotransferase, encoded by 545696.5.peg.1991 or 545696.5.peg.2859.
- ATP + UDP <-> ADP + UTP in the cytosol. nucleoside-diphosphate kinase (ATP:UDP) (EC 2.7.4.6), no gene assigned.
- UTP + Reduced thioredoxin -> H2O + dUTP + Oxidized thioredoxin in the cytosol. ribonucleoside-triphosphate reductase (UTP) (EC 1.17.4.2), encoded by 545696.5.peg.2177 or 545696.5.peg.3392.
- AMP + UTP <-> ADP + UDP in the cytosol. Uridine triphosphate:AMP phosphotransferase, encoded by 545696.5.peg.1169.
- CDP + Reduced thioredoxin -> H2O + dCDP + Oxidized thioredoxin in the cytosol. ribonucleoside-diphosphate reductase (CDP) (EC 1.17.4.1), encoded by 545696.5.peg.603 and 545696.5.peg.604.
- H+ + H2O + 2-deoxyadenosine -> Ammonium + Deoxyinosine in the cytosol. Deoxyadenosine deaminase (EC 3.5.4.4), encoded by 545696.5.peg.1219 or 545696.5.peg.3375.
- ATP + dGMP <-> ADP + dGDP in the cytosol. deoxyguanylate kinase (dGMP:ATP) (EC 2.7.4.12, 2.7.4.13, 2.7.4.8), encoded by 545696.5.peg.2574 or 545696.5.peg.29.
- AMP + dGTP <-> ADP + dGDP in the cytosol. adenylate kinase (dGTP), encoded by 545696.5.peg.1169.
- ATP + dGDP <-> ADP + dGTP in the cytosol. Nucleoside-diphosphate kinase (ATP:dGDP) (EC 2.7.4.6), no gene assigned.
- H2O + dGTP -> triphosphate(5-) + Deoxyguanosine in the cytosol. Nucleoside triphosphate tripolyhydrolase (EC 3.1.5.1), encoded by 545696.5.peg.1013 or 545696.5.peg.1114.
- AMP + triphosphate(5-) <-> ADP + Diphosphate in the cytosol. adenylate kinase (Inorganic triphosphate) (EC 2.7.4.3), encoded by 545696.5.peg.1169.
- ATP + Deoxyuridine -> H+ + ADP + dUMP in the cytosol. deoxyuridine kinase (ATP:Deoxyuridine) (EC 2.7.1.145, 2.7.1.21), encoded by 545696.5.peg.680.
- phosphate + Deoxyuridine <-> 2-Deoxy-D-ribose 1-phosphate + uracil in the cytosol. deoxyuridine phosphorylase (EC 2.4.2.1, 2.4.2.2, 2.4.2.3), encoded by 545696.5.peg.2454 or 545696.5.peg.3433.
- H2O + Guanosine -> D-ribose + Guanine in the cytosol. Guanosine ribohydrolase (EC 3.2.2.1, 3.2.2.8), encoded by 545696.5.peg.1417.
- H2O + NAD+ + IMP -> H+ + NADH + Xanthosine 5'-phosphate in the cytosol. IMP dehydrogenase (EC 1.1.1.205), encoded by 545696.5.peg.2964.
- H2O + ATP + L-glutamine + Xanthosine 5'-phosphate -> 2 H+ + L-glutamate(1-) + AMP + Diphosphate + GMP in the cytosol. GMP synthase (EC 6.3.5.2), encoded by 545696.5.peg.2963 or 545696.5.peg.3159.
- ATP + GMP <-> ADP + GDP in the cytosol. guanylate kinase (GMP:ATP) (EC 2.7.4.8), encoded by 545696.5.peg.2574 or 545696.5.peg.29.
- dATP + GMP <-> GDP + dADP in the cytosol. guanylate kinase (GMPdATP) (EC 2.7.4.8), encoded by 545696.5.peg.2574 or 545696.5.peg.29.
- AMP + dATP <-> ADP + dADP in the cytosol. adenylate kinase (dATP), encoded by 545696.5.peg.1169.
- ATP + dADP <-> ADP + dATP in the cytosol. Nucleoside-diphosphate kinase (ATP:dADP) (EC 2.7.4.6), no gene assigned.
- ATP + dAMP(2-) <-> ADP + dADP in the cytosol. ATP:AMP phosphotransferase Purine metabolism EC:2.7.4.11, encoded by 545696.5.peg.1169.
- H2O + Inosine -> Hypoxanthine + D-ribose in the cytosol. Inosine hydrolase (EC 3.2.2.1, 3.2.2.2, 3.2.2.8), encoded by 545696.5.peg.1417.
- ATP + GDP <-> ADP + GTP in the cytosol. nucleoside-diphosphate kinase (ATP:GDP) (EC 2.7.4.6), no gene assigned.
- phosphate + Adenosine <-> Adenine + alpha-D-Ribose 1-phosphate in the cytosol. purine-nucleoside phosphorylase (Adenosine) (EC 2.4.2.1), encoded by 545696.5.peg.2454 or 545696.5.peg.3433.
- H+ + H2O + Adenine -> Ammonium + Hypoxanthine in the cytosol. adenine deaminase (EC 3.5.4.2), encoded by 545696.5.peg.329.
- phosphate + xanthosine <-> alpha-D-Ribose 1-phosphate + Xanthine in the cytosol. purine-nucleoside phosphorylase (Xanthosine) (EC 2.4.2.-, 2.4.2.1), encoded by 545696.5.peg.2454 or 545696.5.peg.3433.
- ADP + Reduced thioredoxin -> H2O + dADP + Oxidized thioredoxin in the cytosol. ribonucleoside-diphosphate reductase (ADP) (EC 1.17.4.1), encoded by 545696.5.peg.603 and 545696.5.peg.604.
- GDP + Reduced thioredoxin -> H2O + dGDP + Oxidized thioredoxin in the cytosol. ribonucleoside-diphosphate reductase (GDP) (EC 1.17.4.1), encoded by 545696.5.peg.603 and 545696.5.peg.604.
- Reduced thioredoxin + UDP -> H2O + dUDP + Oxidized thioredoxin in the cytosol. ribonucleoside-diphosphate reductase (UDP) (EC 1.17.4.1), encoded by 545696.5.peg.603 and 545696.5.peg.604.
- ATP + Reduced thioredoxin -> H2O + dATP + Oxidized thioredoxin in the cytosol. ribonucleoside-triphosphate reductase (ATP) (EC 1.17.4.2), encoded by 545696.5.peg.2177 or 545696.5.peg.3392.
- GTP + Reduced thioredoxin -> H2O + dGTP + Oxidized thioredoxin in the cytosol. ribonucleoside-triphosphate reductase (GTP) (EC 1.17.4.2), encoded by 545696.5.peg.2177 or 545696.5.peg.3392.
- ATP + Thymidine -> H+ + ADP + dTMP in the cytosol. thymidine kinase (ATP:thymidine) (EC 2.7.1.145, 2.7.1.21), encoded by 545696.5.peg.680.
- ATP + dTMP -> ADP + dTDP in the cytosol. dTMP kinase (EC 2.7.4.12, 2.7.4.13, 2.7.4.9), encoded by 545696.5.peg.2338.
- AMP + dTTP <-> ADP + dTDP in the cytosol. adenylate kinase (dTTP), encoded by 545696.5.peg.1169.
- ATP + dTDP <-> ADP + dTTP in the cytosol. nucleoside-diphosphate kinase (ATP:dTDP) (EC 2.7.4.6), no gene assigned.
- UMP + ATP <-> ADP + UDP in the cytosol. UMP kinase (EC 2.7.4.14, 2.7.4.22, 2.7.4.4), encoded by 545696.5.peg.2501.
- H2O + xanthosine -> D-ribose + Xanthine in the cytosol. Xanthosine hydrolase (EC 3.2.2.1), encoded by 545696.5.peg.1417.
- Cytidine + ITP(3-) -> H+ + CMP + IDP(3-) in the cytosol. ITPcytidine 5-phosphotransferase, encoded by 545696.5.peg.1463 or 545696.5.peg.3115 or 545696.5.peg.3372.
- ATP + IDP(3-) <-> ADP + ITP(3-) in the cytosol. nucleoside-diphosphate kinase (ATP:IDP) (EC 2.7.4.6), no gene assigned.

Subsystem: Nucleotide interconversion